One subsystem of AGORA2 Prevotella baroniae F0067, a genome-scale metabolic model of Prevotella baroniae F0067, version 2.01: 3 reactions and 6 genes.
Reactions are grouped by the subsystem they have in other AGORA2 strains.

1. Acetoacetyl Coenzyme A:Acetate Coa-Transferase, EC 6.2.1.16
   Acetoacetate + ATP + CoA => Acetoacetyl-CoA + AMP + Diphosphate  (cytoplasm)
   Genes: unknown gene and (HMPREF9135_RS05225 or HMPREF9135_RS05220 or HMPREF9135_RS01545 or HMPREF9135_RS07645)
   Rhea 16120; KEGG R01357; MetaNetX MNXR95136

2. Phosphate acetyltransferase, EC 2.3.1.8
   phosphate + Propanoyl-CoA => CoA + Propanoyl phosphate  (cytoplasm)
   Genes: HMPREF9135_RS04020
   MetaNetX MNXR4501

3. Propionate kinase, EC 2.7.2.1
   ADP + Propanoyl phosphate <=> ATP + Propionate  (cytoplasm)
   Genes: HMPREF9135_RS04025
   MetaNetX MNXR4375

Genes: HMPREF9135_RS05225, HMPREF9135_RS05220, HMPREF9135_RS01545, HMPREF9135_RS07645, HMPREF9135_RS04025, HMPREF9135_RS04020

Subsystem: Propanoate metabolism